Pathway: Porphyrin metabolism - Chlamydia trachomatis Sweden2
KEGG pathway csw00860
Organism: Chlamydia trachomatis Sweden2 (Prokaryotes > Bacteria > Chlamydiota > Chlamydia)
The steps and any description are KEGG's general ones. This genome's genes are matched to them by orthology.
Class: Metabolism > Metabolism of cofactors and vitamins

[Heme biosynthesis, plants and bacteria, glutamate => heme (module M00121, complete in this genome)]
1) L-Glutamate => L-Glutamyl-tRNA(Glu). tRNA(Glu) + L-Glutamate + ATP <=> L-Glutamyl-tRNA(Glu) + Diphosphate + AMP (R05578, EC 6.1.1.17). Catalysed by glutamyl-tRNA synthetase: gltX (SW2_4541).
2) L-Glutamyl-tRNA(Glu) => (S)-4-Amino-5-oxopentanoate. L-Glutamyl-tRNA(Glu) + NADPH + H+ <=> (S)-4-Amino-5-oxopentanoate + tRNA(Glu) + NADP+ (R04109, EC 1.2.1.70). Catalysed by glutamyl-tRNA reductase: hemA (SW2_6741).
3) (S)-4-Amino-5-oxopentanoate => 5-Aminolevulinate. 5-Aminolevulinate <=> (S)-4-Amino-5-oxopentanoate (R02272, EC 5.4.3.8). Catalysed by glutamate-1-semialdehyde 2,1-aminomutase: hemL (SW2_2111).
4) 5-Aminolevulinate => Porphobilinogen. 2 5-Aminolevulinate <=> Porphobilinogen + 2 H2O (R00036, EC 4.2.1.24). Catalysed by porphobilinogen synthase: hemB (SW2_6441).
5) Porphobilinogen => Hydroxymethylbilane. 4 Porphobilinogen + H2O <=> Hydroxymethylbilane + 4 Ammonia (R00084, EC 2.5.1.61). Catalysed by hydroxymethylbilane synthase: hemC (SW2_3011).
6) Hydroxymethylbilane => Uroporphyrinogen III. Hydroxymethylbilane <=> Uroporphyrinogen III + H2O (R03165, EC 4.2.1.75). Catalysed by uroporphyrinogen-III synthase: SW2_4411.
7) Uroporphyrinogen III => Coproporphyrinogen III. Uroporphyrinogen III <=> Coproporphyrinogen III + 4 CO2 (R03197, EC 4.1.1.37). Catalysed by uroporphyrinogen decarboxylase: hemE (SW2_7591).
8) Coproporphyrinogen III => Protoporphyrinogen IX. Coproporphyrinogen III + 2 S-Adenosyl-L-methionine <=> Protoporphyrinogen IX + 2 CO2 + 2 L-Methionine + 2 5'-Deoxyadenosine (R06895, EC 1.3.98.3). Catalysed by oxygen-independent coproporphyrinogen III oxidase: hemN (SW2_7581).
9) Protoporphyrinogen IX => Protoporphyrin. Protoporphyrinogen IX + 3 Oxygen <=> Protoporphyrin + 3 Hydrogen peroxide (R03222, EC 1.3.3.4). Catalysed by protoporphyrinogen/coproporphyrinogen III oxidase: hemG (SW2_7571).
10) Protoporphyrin => Heme. Protoporphyrin + Fe2+ <=> Heme + 2 H+ (R00310, EC 4.98.1.1). Catalysed by protoporphyrin/coproporphyrin ferrochelatase: hemZ (SW2_4941).

[Heme biosynthesis, bacteria, glutamyl-tRNA => coproporphyrin III => heme (module M00926, partly present)]
1) L-Glutamyl-tRNA(Glu) => (S)-4-Amino-5-oxopentanoate. Reaction R04109 (hemA), as in step 2 of module M00121.
2) (S)-4-Amino-5-oxopentanoate => 5-Aminolevulinate. Reaction R02272 (hemL), as in step 3 of module M00121.
3) 5-Aminolevulinate => Porphobilinogen. Reaction R00036 (hemB), as in step 4 of module M00121.
4) Porphobilinogen => Hydroxymethylbilane. Reaction R00084 (hemC), as in step 5 of module M00121.
5) Hydroxymethylbilane => Uroporphyrinogen III. Reaction R03165 (SW2_4411), as in step 6 of module M00121.
6) Uroporphyrinogen III => Coproporphyrinogen III. Reaction R03197 (hemE), as in step 7 of module M00121.
7) Coproporphyrinogen III => Coproporphyrin III. Coproporphyrinogen III + 3 Oxygen <=> Coproporphyrin III + 3 Hydrogen peroxide (R04178, EC 1.3.3.15). Catalysed by protoporphyrinogen/coproporphyrinogen III oxidase: hemG.
8) Coproporphyrin III => Fe-coproporphyrin III. Fe-coproporphyrin III + 2 H+ <=> Coproporphyrin III + Fe2+ (R11329, EC 4.99.1.9). Catalysed by protoporphyrin/coproporphyrin ferrochelatase: hemZ.
9) Fe-coproporphyrin III => Heme. Reaction R11522. No gene is listed for this step.

[Further reactions]
* Uroporphyrinogen I => Coproporphyrinogen I. Uroporphyrinogen I <=> Coproporphyrinogen I + 4 CO2 (R04972, EC 4.1.1.37). Catalysed by uroporphyrinogen decarboxylase: hemE.

[Modules complete in this genome]
* Heme biosynthesis, plants and bacteria, glutamate => heme (M00121)
